One subsystem of Phenylobacterium-zucineum (paromita98/RECONSTRUCTION-OF-GENOME-SCALE-METABOLIC-MODEL), a genome-scale metabolic model of Phenylobacterium zucineum: 80 reactions and 13 genes.

1. 2,5-dioxopentanoate:NADP+ 5-oxidoreductase, EC 1.2.1.3, 1.1.1.70
   H2O + NADP + 2,5-Dioxopentanoate <=> 2 H+ + 2-Oxoglutarate + NADPH  (cytosol)
   Genes: NC_011144_1_1133377_1131989 or NC_011144_1_1842043_1843404 or NC_011144_1_2233759_2232326 or NC_011144_1_2827533_2826115 or NC_011144_1_3263137_3261725

2. Ethanol:NAD+ oxidoreductase, EC 1.1.1.1
   NAD + Ethanol <=> H+ + NADH + Acetaldehyde  (cytosol)

3. Acetaldehyde:NAD+ oxidoreductase, EC 1.2.1.3, 1.1.1.70
   H2O + NAD + Acetaldehyde => 2 H+ + NADH + Acetate  (cytosol)
   Genes: NC_011144_1_1133377_1131989 or NC_011144_1_1842034_1843413 or NC_011144_1_2233684_2232263 or NC_011144_1_2827533_2826115 or NC_011144_1_3263137_3261725

4. 3-aminopropanal:NAD+ oxidoreductase, EC 1.2.1.3, 1.1.1.70
   2 H+ + NADH + beta-Alanine <=> H2O + NAD + 3-Aminopropanal  (cytosol)
   Genes: NC_011144_1_1133377_1131989 or NC_011144_1_1842034_1843413 or NC_011144_1_2233684_2232263 or NC_011144_1_2827533_2826115 or NC_011144_1_3263137_3261725

5. Glycerol:NAD+ oxidoreductase, EC 1.1.1.1
   NAD + Glycerol <=> H+ + NADH + D-Glyceraldehyde  (cytosol)

6. D-Glyceraldehyde:NAD+ oxidoreductase, EC 1.2.1.3, 1.1.1.70
   H2O + NAD + D-Glyceraldehyde => 2 H+ + NADH + Glycerate  (cytosol)
   Genes: NC_011144_1_1133377_1131989 or NC_011144_1_1842043_1843404 or NC_011144_1_2233759_2232326 or NC_011144_1_2827533_2826115 or NC_011144_1_3263137_3261725

7. Butanoate:CoA ligase (AMP-forming), EC 6.2.1.2, 6.2.1.3
   ATP + CoA + Butyrate => H+ + AMP + PPi + Butyryl-CoA  (cytosol)
   Genes: NC_011144_1_2306862_2308418 or NC_011144_1_2389180_2390715

8. hexadecanoyl-CoA:NADP+ trans-2-oxidoreductase, EC 1.3.1.8
   H+ + NADPH + (2E)-Hexadecenoyl-CoA => NADP + Palmitoyl-CoA  (cytosol)
   Genes: NC_011144_1_1461261_1462418 or NC_011144_1_2740088_2738955 or NC_011144_1_2898465_2897332 or NC_011144_1_984617_985741

9. Palmitate:CoA ligase (AMP-forming), EC 6.2.1.2, 6.2.1.3
   ATP + CoA + Palmitate => H+ + AMP + PPi + Palmitoyl-CoA  (cytosol)
   Genes: NC_011144_1_2306862_2308418 or NC_011144_1_2389180_2390715

10. 4-Aminobutyraldehyde:NAD+ oxidoreductase, EC 1.2.1.3, 1.1.1.70
   H2O + NADP + 4-Aminobutanal => 2 H+ + NADPH + GABA  (cytosol)
   Genes: NC_011144_1_1133377_1131989 or NC_011144_1_1842043_1843404 or NC_011144_1_2233759_2232326 or NC_011144_1_2827533_2826115 or NC_011144_1_3263137_3261725

11. Retinol:NAD+ oxidoreductase, EC 1.1.1.1
   NAD + Retinol <=> H+ + NADH + Retinal  (cytosol)

12. Propane-1,3-diol:NAD+ 1-oxidoreductase, EC 1.1.1.1
   H+ + NADH + Propanal <=> NAD + Optal  (cytosol)

13. 4-aminobutanal:NAD+ 1-oxidoreductase, EC 1.2.1.3, 1.1.1.70
   H2O + NAD + 4-Aminobutanal => 2 H+ + NADH + GABA  (cytosol)
   Genes: NC_011144_1_1133377_1131989 or NC_011144_1_1842043_1843404 or NC_011144_1_2233759_2232326 or NC_011144_1_2827533_2826115 or NC_011144_1_3263137_3261725

14. Phenylethylalcohol:NAD+ oxidoreductase, EC 1.1.1.1
   NAD + 2-phenylethanol <=> H+ + NADH + alpha-Tolualdehyde  (cytosol)

15. Indole-3-acetaldehyde:NAD+ oxidoreductase, EC 1.2.1.3, 1.1.1.70
   H2O + NAD + Indoleacetaldehyde <=> 2 H+ + NADH + Indoleacetate  (cytosol)
   Genes: NC_011144_1_1133377_1131989 or NC_011144_1_1842043_1843404 or NC_011144_1_2233759_2232326 or NC_011144_1_2827533_2826115 or NC_011144_1_3263137_3261725

16. 2-Propyn-1-al:NAD+ oxidoreductase, EC 1.2.1.3, 1.1.1.70
   H2O + NAD + 2-Propyn-1-al <=> 2 H+ + NADH + Propynoate  (cytosol)
   Genes: NC_011144_1_1133377_1131989 or NC_011144_1_1842043_1843404 or NC_011144_1_2233759_2232326 or NC_011144_1_2827533_2826115 or NC_011144_1_3263137_3261725

17. D-Glucuronolactone:NAD+ oxidoreductase, EC 1.2.1.3, 1.1.1.70
   2 H2O + NAD + Glucurone => 3 H+ + NADH + D-Glucarate  (cytosol)
   Genes: NC_011144_1_1133377_1131989 or NC_011144_1_1842043_1843404 or NC_011144_1_2233759_2232326 or NC_011144_1_2827533_2826115 or NC_011144_1_3263137_3261725

18. 4-Trimethylammoniobutanal:NAD+ 1-oxidoreductase, EC 1.2.1.3, 1.1.1.70
   H2O + NAD + 4-Trimethylammoniobutanal <=> 2 H+ + NADH + gamma-butyrobetaine  (cytosol)
   Genes: NC_011144_1_1133377_1131989 or NC_011144_1_1842043_1843404 or NC_011144_1_2233759_2232326 or NC_011144_1_2827533_2826115 or NC_011144_1_3263137_3261725

19. 3,4-Dihydroxyphenylacetaldehyde:NAD+ oxidoreductase, EC 1.2.1.3, 1.1.1.70
   H2O + NAD + Protocatechuatealdehyde <=> 2 H+ + NADH + Homoprotocatechuate  (cytosol)
   Genes: NC_011144_1_1133377_1131989 or NC_011144_1_1842034_1843413 or NC_011144_1_2233684_2232263 or NC_011144_1_2827533_2826115 or NC_011144_1_3263137_3261725

20. trans-Oct-2-enoyl-CoA reductase, EC 1.3.1.8
   H+ + NADPH + (2E)-Octenoyl-CoA => NADP + Octanoyl-CoA  (cytosol)
   Genes: NC_011144_1_1461261_1462418 or NC_011144_1_2740088_2738955 or NC_011144_1_2898465_2897332 or NC_011144_1_984617_985741

21. trans-Dodec-2-enoyl-CoA reductase, EC 1.3.1.8
   H+ + NADPH + (2E)-Dodecenoyl-CoA => NADP + Lauroyl-CoA  (cytosol)
   Genes: NC_011144_1_1461261_1462418 or NC_011144_1_2740088_2738955 or NC_011144_1_2898465_2897332 or NC_011144_1_984617_985741

22. (S)-Methylmalonate semialdehyde:NAD+ oxidoreductase, EC 1.2.1.3, 1.1.1.70
   H2O + NAD + 3-Oxo-2-methylpropanoate <=> 2 H+ + NADH + Methylmalonate  (cytosol)
   Genes: NC_011144_1_1133377_1131989 or NC_011144_1_1842043_1843404 or NC_011144_1_2233759_2232326 or NC_011144_1_2827533_2826115 or NC_011144_1_3263137_3261725

23. trans-Tetradec-2-enoyl-CoA reductase, EC 1.3.1.8
   H+ + NADPH + (2E)-Tetradecenoyl-CoA => NADP + Myristoyl-CoA  (cytosol)
   Genes: NC_011144_1_1461261_1462418 or NC_011144_1_2740088_2738955 or NC_011144_1_2898465_2897332 or NC_011144_1_984617_985741

24. Imidazole acetaldehyde:NAD+ oxidoreductase, EC 1.2.1.3, 1.1.1.70
   H2O + NAD + Imidazole acetaldehyde <=> 2 H+ + NADH + 4-Imidazoleacetate  (cytosol)
   Genes: NC_011144_1_1133377_1131989 or NC_011144_1_1842043_1843404 or NC_011144_1_2233759_2232326 or NC_011144_1_2827533_2826115 or NC_011144_1_3263137_3261725

25. 4-Hydroxyphenylethanol:NAD+ oxidoreductase, EC 1.1.1.1
   NAD + Tyrosol <=> H+ + NADH + 4-Hydroxyphenylacetaldehyde  (cytosol)

26. trans-Dec-2-enoyl-CoA reductase, EC 1.3.1.8
   H+ + NADPH + (2E)-Decenoyl-CoA => NADP + Decanoyl-CoA  (cytosol)
   Genes: NC_011144_1_1461261_1462418 or NC_011144_1_2740088_2738955 or NC_011144_1_2898465_2897332 or NC_011144_1_984617_985741

27. rxn03282, EC 1.1.1.1
   NAD + 5beta-Cholestane-3alpha,7alpha,26-triol <=> H+ + NADH + 3alpha,7alpha-Dihydroxy-5beta-cholestan-26-al  (cytosol)

28. 3alpha,7alpha-Dihydroxy-5beta-cholestan-26-al:NAD+ oxidoreductase, EC 1.2.1.3, 1.1.1.70
   H2O + NAD + 3alpha,7alpha-Dihydroxy-5beta-cholestan-26-al <=> 2 H+ + NADH + 3alpha,7alpha-Dihydroxy-5beta-cholestanate  (cytosol)
   Genes: NC_011144_1_1133377_1131989 or NC_011144_1_1842043_1843404 or NC_011144_1_2233759_2232326 or NC_011144_1_2827533_2826115 or NC_011144_1_3263137_3261725

29. 3,4-Dihydroxyphenylethyleneglycol:NAD+ oxidoreductase, EC 1.1.1.1
   NAD + 3,4-Dihydroxyphenylethyleneglycol <=> H+ + NADH + 3,4-Dihydroxymandelaldehyde  (cytosol)

30. 3,4-Dihydroxymandelaldehyde:NAD+ oxidoreductase, EC 1.2.1.3, 1.1.1.70
   H2O + NAD + 3,4-Dihydroxymandelaldehyde <=> 2 H+ + NADH + Dihydroxymandelic acid  (cytosol)
   Genes: NC_011144_1_1133377_1131989 or NC_011144_1_1842034_1843413 or NC_011144_1_2233684_2232263 or NC_011144_1_2827533_2826115 or NC_011144_1_3263137_3261725

31. 3-Methoxy-4-hydroxyphenylglycolaldehyde:NAD+ oxidoreductase, EC 1.2.1.3, 1.1.1.70
   H2O + NAD + 3-Methoxy-4-hydroxyphenylglycolaldehyde <=> 2 H+ + NADH + Vanillylmandelic acid  (cytosol)
   Genes: NC_011144_1_1133377_1131989 or NC_011144_1_1842034_1843413 or NC_011144_1_2233684_2232263 or NC_011144_1_2827533_2826115 or NC_011144_1_3263137_3261725

32. 5-Hydroxyindoleacetaldehyde:NAD+ oxidoreductase, EC 1.2.1.3, 1.1.1.70
   H2O + NAD + 5-Hydroxyindoleacetaldehyde <=> 2 H+ + NADH + 5-Hydroxyindoleacetate  (cytosol)
   Genes: NC_011144_1_1133377_1131989 or NC_011144_1_1842043_1843404 or NC_011144_1_2233759_2232326 or NC_011144_1_2827533_2826115 or NC_011144_1_3263137_3261725

33. N4-Acetylaminobutanal:NAD+ oxidoreductase, EC 1.2.1.3, 1.1.1.70
   H2O + NAD + N4-Acetylaminobutanal <=> 2 H+ + NADH + 4-Acetamidobutanoate  (cytosol)
   Genes: NC_011144_1_1133377_1131989 or NC_011144_1_1842043_1843404 or NC_011144_1_2233759_2232326 or NC_011144_1_2827533_2826115 or NC_011144_1_3263137_3261725

34. Chloroacetaldehyde:NAD+ oxidoreductase, EC 1.2.1.3, 1.1.1.70
   H2O + NAD + 2-Chloroethanal <=> 2 H+ + NADH + Chloroacetic acid  (cytosol)
   Genes: NC_011144_1_1133377_1131989 or NC_011144_1_1842043_1843404 or NC_011144_1_2233759_2232326 or NC_011144_1_2827533_2826115 or NC_011144_1_3263137_3261725

35. 3-Methylbutanol:NAD(P) oxidoreductase, EC 1.1.1.1
   NAD + Isoamyl alcohol <=> H+ + NADH + 3-Methylbutanal  (cytosol)

36. Aldehyde:NAD+ oxidoreductase, EC 1.2.1.3, 1.1.1.70
   H2O + NAD + Perillaldehyde <=> 2 H+ + NADH + Perillic acid  (cytosol)
   Genes: NC_011144_1_1133377_1131989 or NC_011144_1_1842043_1843404 or NC_011144_1_2233759_2232326 or NC_011144_1_2827533_2826115 or NC_011144_1_3263137_3261725

37. 1-hydroxymethylnaphthalene:NAD+ oxidoreductase, EC 1.1.1.1
   NAD + 1-Naphthalenemethanol <=> H+ + NADH + 1-Naphthaldehyde  (cytosol)

38. (2-naphthyl)methanol:NAD+ oxidoreductase, EC 1.1.1.1
   NAD + (2-Naphthyl)methanol <=> H+ + NADH + 2-Naphthaldehyde  (cytosol)

39. trans-Hex-2-enoyl-CoA reductase, EC 1.3.1.8
   H+ + NADPH + (2E)-Hexenoyl-CoA => NADP + Hexanoyl-CoA  (cytosol)
   Genes: NC_011144_1_1461261_1462418 or NC_011144_1_2740088_2738955 or NC_011144_1_2898465_2897332 or NC_011144_1_984617_985741

40. Trichloroethanol:NAD+ oxidoreductase, EC 1.1.1.1
   H+ + NADH + Chloral hydrate => H2O + NAD + Trichloroethanol  (cytosol)

41. FACOAL140(ISO), EC 6.2.1.2, 6.2.1.3
   ATP + CoA + fa1 => AMP + PPi + fa1coa  (cytosol)
   Genes: NC_011144_1_2306862_2308418 or NC_011144_1_2389180_2390715

42. FACOAL150(anteiso), EC 6.2.1.2, 6.2.1.3
   ATP + CoA + fa4 => AMP + PPi + fa4coa  (cytosol)
   Genes: NC_011144_1_2306862_2308418 or NC_011144_1_2389180_2390715

43. FACOAL150(ISO), EC 6.2.1.2, 6.2.1.3
   ATP + CoA + fa3 => AMP + PPi + fa3coa  (cytosol)
   Genes: NC_011144_1_2306862_2308418 or NC_011144_1_2389180_2390715

44. FACOAL160(ISO), EC 6.2.1.2, 6.2.1.3
   ATP + CoA + fa6 => AMP + PPi + fa6coa  (cytosol)
   Genes: NC_011144_1_2306862_2308418 or NC_011144_1_2389180_2390715

45. FACOAL170(anteiso), EC 6.2.1.2, 6.2.1.3
   ATP + CoA + fa12 => AMP + PPi + fa12coa  (cytosol)
   Genes: NC_011144_1_2306862_2308418 or NC_011144_1_2389180_2390715

46. FACOAL170(ISO), EC 6.2.1.2, 6.2.1.3
   ATP + CoA + fa11 => AMP + PPi + fa11coa  (cytosol)
   Genes: NC_011144_1_2306862_2308418 or NC_011144_1_2389180_2390715

47. acyl-coenzyme A ligase, EC 6.2.1.2, 6.2.1.3
   ATP + CoA + Myristic acid => H+ + AMP + PPi + Myristoyl-CoA  (cytosol)
   Genes: NC_011144_1_2306862_2308418 or NC_011144_1_2389180_2390715

48. rxn07575, EC 1.3.1.38
   NADPH + (2E)-Octadecenoyl-CoA => NADP + strcoa  (cytosol)

49. fatty-acid-CoA ligase (decanoate transport via vectoral Co-A coupling), EC 6.2.1.2, 6.2.1.3
   ATP [cytosol] + CoA [cytosol] + H+ [extracellular space] + Decanoate [extracellular space] => 2 H+ [cytosol] + AMP [cytosol] + PPi [cytosol] + Decanoyl-CoA [cytosol]
   Genes: NC_011144_1_2306862_2308418 or NC_011144_1_2389180_2390715

50. fatty-acid-CoA ligase (dodecanoate transport via vectoral Co-A coupling), EC 6.2.1.2, 6.2.1.3
   ATP [cytosol] + CoA [cytosol] + H+ [extracellular space] + ddca [extracellular space] => 2 H+ [cytosol] + AMP [cytosol] + PPi [cytosol] + Lauroyl-CoA [cytosol]
   Genes: NC_011144_1_2306862_2308418 or NC_011144_1_2389180_2390715

51. fatty-acid-CoA ligase (tetradecanoate transport via vectoral Co-A coupling), EC 6.2.1.2, 6.2.1.3
   ATP [cytosol] + CoA [cytosol] + H+ [extracellular space] + Myristic acid [extracellular space] => 2 H+ [cytosol] + AMP [cytosol] + PPi [cytosol] + Myristoyl-CoA [cytosol]
   Genes: NC_011144_1_2306862_2308418 or NC_011144_1_2389180_2390715

52. fatty-acid-CoA ligase (tetradecenoate transport via vectoral Co-A coupling), EC 6.2.1.2, 6.2.1.3
   ATP [cytosol] + CoA [cytosol] + H+ [extracellular space] + tetradecenoate [extracellular space] => H+ [cytosol] + AMP [cytosol] + PPi [cytosol] + Tetradecenoyl-CoA [cytosol]
   Genes: NC_011144_1_2306862_2308418 or NC_011144_1_2389180_2390715

53. fatty-acid-CoA ligase (hexadecanoate transport via vectoral Co-A coupling), EC 6.2.1.2, 6.2.1.3
   ATP [cytosol] + CoA [cytosol] + H+ [extracellular space] + Palmitate [extracellular space] => 2 H+ [cytosol] + AMP [cytosol] + PPi [cytosol] + Palmitoyl-CoA [cytosol]
   Genes: NC_011144_1_2306862_2308418 or NC_011144_1_2389180_2390715

54. fatty-acid-CoA ligase (hexadecenoate transport via vectoral Co-A coupling), EC 6.2.1.2, 6.2.1.3
   ATP [cytosol] + CoA [cytosol] + H+ [extracellular space] + hexadecenoate [extracellular space] => H+ [cytosol] + AMP [cytosol] + PPi [cytosol] + Hexadecenoyl-CoA [cytosol]
   Genes: NC_011144_1_2306862_2308418 or NC_011144_1_2389180_2390715

55. fatty-acid-CoA ligase (octadecanoate transport via vectoral Co-A coupling), EC 6.2.1.2, 6.2.1.3
   ATP [cytosol] + CoA [cytosol] + H+ [extracellular space] + ocdca [extracellular space] => 2 H+ [cytosol] + AMP [cytosol] + PPi [cytosol] + strcoa [cytosol]
   Genes: NC_011144_1_2306862_2308418 or NC_011144_1_2389180_2390715

56. fatty-acid-CoA ligase (octadecenoate transport via vectoral Co-A coupling), EC 6.2.1.2, 6.2.1.3
   ATP [cytosol] + CoA [cytosol] + H+ [extracellular space] + octadecenoate [extracellular space] => H+ [cytosol] + AMP [cytosol] + PPi [cytosol] + Octadecenoyl-CoA [cytosol]
   Genes: NC_011144_1_2306862_2308418 or NC_011144_1_2389180_2390715

57. fatty-acid-CoA ligase (hexanoate transport via vectoral Co-A coupling), EC 6.2.1.2, 6.2.1.3
   ATP [cytosol] + CoA [cytosol] + H+ [extracellular space] + Hexanoate [extracellular space] => 2 H+ [cytosol] + AMP [cytosol] + PPi [cytosol] + Hexanoyl-CoA [cytosol]
   Genes: NC_011144_1_2306862_2308418 or NC_011144_1_2389180_2390715

58. fatty-acid-CoA ligase (octanoate transport via vectoral Co-A coupling), EC 6.2.1.2, 6.2.1.3
   ATP [cytosol] + CoA [cytosol] + H+ [extracellular space] + octanoate [extracellular space] => 2 H+ [cytosol] + AMP [cytosol] + PPi [cytosol] + Octanoyl-CoA [cytosol]
   Genes: NC_011144_1_2306862_2308418 or NC_011144_1_2389180_2390715

59. fatty-acid--CoA ligase (octadecynoate), EC 6.2.1.2, 6.2.1.3
   ATP + CoA + octadecynoate => AMP + PPi + Octadecynoyl-CoA  (cytosol)
   Genes: NC_011144_1_2306862_2308418 or NC_011144_1_2389180_2390715

60. acyl-coenzyme A ligase, EC 6.2.1.2, 6.2.1.3
   ATP + CoA + ocdca => H+ + AMP + PPi + strcoa  (cytosol)
   Genes: NC_011144_1_2306862_2308418 or NC_011144_1_2389180_2390715

61. acyl-coenzyme A ligase, EC 6.2.1.2, 6.2.1.3
   ATP + CoA + ddca => H+ + AMP + PPi + Lauroyl-CoA  (cytosol)
   Genes: NC_011144_1_2306862_2308418 or NC_011144_1_2389180_2390715

62. fatty-acid--CoA ligase (decanoate), peroxisomal, EC 6.2.1.2, 6.2.1.3
   ATP + CoA + Decanoate => H+ + AMP + PPi + Decanoyl-CoA  (cytosol)
   Genes: NC_011144_1_2306862_2308418 or NC_011144_1_2389180_2390715

63. 1-octanal dehydrogenase (NAD+), EC 1.2.1.3, 1.1.1.70
   H2O + NAD + octanal <=> 2 H+ + NADH + octanoate  (cytosol)
   Genes: NC_011144_1_1133377_1131989 or NC_011144_1_1842043_1843404 or NC_011144_1_2233759_2232326 or NC_011144_1_2827533_2826115 or NC_011144_1_3263137_3261725

64. octanoyl-CoA ligase, EC 6.2.1.2, 6.2.1.3
   ATP + CoA + octanoate => H+ + AMP + PPi + Octanoyl-CoA  (cytosol)
   Genes: NC_011144_1_2306862_2308418 or NC_011144_1_2389180_2390715

65. fatty aldehyde dehydrogenase, EC 1.2.1.3, 1.1.1.70
   H2O + NAD + 1-Octanal <=> 2 H+ + NADH + octanoate  (cytosol)
   Genes: NC_011144_1_1133377_1131989 or NC_011144_1_1842043_1843404 or NC_011144_1_2233759_2232326 or NC_011144_1_2827533_2826115 or NC_011144_1_3263137_3261725

66. fatty-acid--CoA ligase (Iso-C16:1), EC 6.2.1.2, 6.2.1.3
   ATP + CoA + Fatty acid (Iso-C16:1) <=> H+ + AMP + PPi + Iso-C16:1 CoA  (cytosol)
   Genes: NC_011144_1_2306862_2308418 or NC_011144_1_2389180_2390715

67. fatty-acid--CoA ligase (anteiso-C17:1), EC 6.2.1.2, 6.2.1.3
   ATP + CoA + Fatty acid (Anteiso-C17:1) <=> H+ + AMP + PPi + Anteiso-C17:1 CoA  (cytosol)
   Genes: NC_011144_1_2306862_2308418 or NC_011144_1_2389180_2390715

68. fatty-acid--CoA ligase (Iso-C17:1), EC 6.2.1.2, 6.2.1.3
   ATP + CoA + Fatty acid (Iso-C17:1) <=> H+ + AMP + PPi + Iso-C17:1 CoA  (cytosol)
   Genes: NC_011144_1_2306862_2308418 or NC_011144_1_2389180_2390715

69. fatty-acid--CoA ligase (Iso-C14:0), EC 6.2.1.2, 6.2.1.3
   ATP + CoA + fa1 => AMP + PPi + Iso-C14:0 CoA  (cytosol)
   Genes: NC_011144_1_2306862_2308418 or NC_011144_1_2389180_2390715

70. fatty-acid--CoA ligase (anteiso-C15:0), EC 6.2.1.2, 6.2.1.3
   ATP + CoA + fa4 => AMP + PPi + Anteiso-C15:0 CoA  (cytosol)
   Genes: NC_011144_1_2306862_2308418 or NC_011144_1_2389180_2390715

71. fatty-acid--CoA ligase (Iso-C15:0), EC 6.2.1.2, 6.2.1.3
   ATP + CoA + fa3 => AMP + PPi + Iso-C15:0 CoA  (cytosol)
   Genes: NC_011144_1_2306862_2308418 or NC_011144_1_2389180_2390715

72. fatty-acid--CoA ligase (Iso-C16:0), EC 6.2.1.2, 6.2.1.3
   ATP + CoA + fa6 => AMP + PPi + Iso-C16:0 CoA  (cytosol)
   Genes: NC_011144_1_2306862_2308418 or NC_011144_1_2389180_2390715

73. fatty-acid--CoA ligase (Iso-C17:0), EC 6.2.1.2, 6.2.1.3
   ATP + CoA + fa11 => AMP + PPi + Iso-C17:0 CoA  (cytosol)
   Genes: NC_011144_1_2306862_2308418 or NC_011144_1_2389180_2390715

74. alcophosphamide:NAD+ oxidoreductase, EC 1.1.1.1
   H+ + NADH + Aldophosphamide <=> NAD + Alcophosphamide  (cytosol)

75. 2-phenyl-1,3-propanediol monocarbamate:NAD+ oxidoreductase, EC 1.1.1.1
   NAD + 2-Phenyl-1,3-propanediol monocarbamate <=> H+ + NADH + 3-Carbamoyl-2-phenylpropionaldehyde  (cytosol)

76. 4-hydroxy-5-phenyltetrahydro-1,3-oxazin-2-one:NAD+ oxidoreductase, EC 1.1.1.1
   NAD + 4-Hydroxy-5-phenyltetrahydro-1,3-oxazin-2-one <=> H+ + NADH + 5-Phenyl-1,3-oxazinane-2,4-dione  (cytosol)

77. acyl coa transferase (c18:1(c9)), EC 6.2.1.2, 6.2.1.3
   ATP + CoA + Oleate => H+ + AMP + PPi + cis-octadec-9-enoyl-coa  (cytosol)
   Genes: NC_011144_1_2306862_2308418 or NC_011144_1_2389180_2390715

78. trans-3-Chloro-2-propene-1-ol:NAD+ oxidoreductase, EC 1.1.1.1
   NAD + trans-3-Chloro-2-propene-1-ol <=> H+ + NADH + 3-Chloroallyl aldehyde  (cytosol)

79. cis-3-Chloro-2-propene-1-ol:NAD+ oxidoreductase, EC 1.1.1.1
   NAD + cis-3-Chloro-2-propene-1-ol <=> H+ + NADH + cis-3-Chloroallyl aldehyde  (cytosol)

80. 3-Butyn-1-al:NAD+ oxidoreductase, EC 1.2.1.3, 1.1.1.70
   H2O + NAD + 3-Butyn-1-al <=> 2 H+ + NADH + 3-Butynoate  (cytosol)
   Genes: NC_011144_1_1133377_1131989 or NC_011144_1_1842043_1843404 or NC_011144_1_2233759_2232326 or NC_011144_1_2827533_2826115 or NC_011144_1_3263137_3261725

Genes: NC_011144_1_1133377_1131989, NC_011144_1_1842043_1843404, NC_011144_1_2233759_2232326, NC_011144_1_2827533_2826115, NC_011144_1_3263137_3261725, NC_011144_1_1842034_1843413, NC_011144_1_2233684_2232263, NC_011144_1_2306862_2308418, NC_011144_1_2389180_2390715, NC_011144_1_1461261_1462418, NC_011144_1_2740088_2738955, NC_011144_1_2898465_2897332, NC_011144_1_984617_985741

Subsystem: phytol degradation